Inositol phosphate metabolism - Enterobacter sp. DSM 30060
KEGG pathway ens00562
Organism: Enterobacter sp. DSM 30060 (Prokaryotes > Bacteria > Enterobacteria > Enterobacter)
The steps and any description are KEGG's general ones. This genome's genes are matched to them by orthology.
Class: Metabolism > Carbohydrate metabolism

Reactions:
  1D-myo-Inositol 3-phosphate => myo-Inositol. 1D-myo-Inositol 3-phosphate + H2O <=> myo-Inositol + Orthophosphate (R01187, EC 3.1.3.25). Catalysed by myo-inositol-1(or 4)-monophosphatase: suhB (HWQ15_02145).
  Inositol 1-phosphate => myo-Inositol. Inositol 1-phosphate + H2O <=> myo-Inositol + Orthophosphate (R01185, EC 3.1.3.25). Catalysed by myo-inositol-1(or 4)-monophosphatase: suhB.
  Glycerone phosphate => D-Glyceraldehyde 3-phosphate. D-Glyceraldehyde 3-phosphate <=> Glycerone phosphate (R01015, EC 5.3.1.1). Catalysed by triosephosphate isomerase (TIM): tpiA (HWQ15_07615).
  myo-Inositol 4-phosphate => myo-Inositol. myo-Inositol 4-phosphate + H2O <=> myo-Inositol + Orthophosphate (R01186, EC 3.1.3.25). Catalysed by myo-inositol-1(or 4)-monophosphatase: suhB.
